One subsystem of filtered-Reactions.tbl (DriesClose/Validation-PaRMMoSaHN), a genome-scale metabolic model of an organism or community that the file does not name: 3 reactions and 2 genes.

1. ATP:L-glutamate 5-phosphotransferase, EC 2.7.2.11
   ATP + L-Glutamate <-> ADP + L-Glutamyl 5-phosphate  (cytosol)
   Genes: KMAKEL_19090

2. L-glutamate-5-semialdehyde:NADP+ 5-oxidoreductase (phosphorylating), EC 1.2.1.41
   H+ + NADPH + L-Glutamyl 5-phosphate -> Phosphate + NADP + L-Glutamate5-semialdehyde  (cytosol)
   Genes: KMAKEL_19105

3. (S)-4-Amino-5-oxopentanoate:NADP+ 5-oxidoreductase, EC 1.2.1.41
   NADPH + L-Glutamyl 1-phosphate -> Phosphate + NADP + L-Glutamate1-semialdehyde  (cytosol)
   Genes: KMAKEL_19105

Genes: KMAKEL_19090, KMAKEL_19105

Subsystem: L-proline biosynthesis I